One subsystem of 2702.167 (emmamglass/bacterialvaginosis_interactions), a genome-scale metabolic model of Gardnerella vaginalis: 3 reactions and 3 genes.
The model file names no subsystems; reactions are grouped by the subsystem or pathway that their identifiers have in BiGG, VMH, KEGG or MetaCyc, so a group may be only a fragment of its pathway.
Gene identifiers with a prefix, such as vei:Veis_0353, appear to be sequence matches in KEGG and can belong to other species.

reaction | equation | compartment | EC | gene rule | PMID
nitrosobenzene:NADP+ oxidoreductase | Nitrobenzol + NADPH + H+ <=> Nitrosobenzene + H2O + NADP | cytosol | 1.7.1.- | ag:AAK26512 | -
hydroxylaminobenzene:NADP+ oxidoreductase | NADPH + H+ + Nitrosobenzene <=> N-Hydroxyarylamine + NADP | cytosol | 1.7.1.- | ag:AAK26512 | -
Acylamide aminohydrolase | Benzamide + H2O => Benzoate + NH3 | cytosol | 3.5.1.4 | vei:Veis_0353 or lagg:B0E33_10030 | -

Subsystem: Aminobenzoate degradation